Limonene and pinene degradation - Streptococcus pyogenes MGAS8232 (serotype M18)
KEGG pathway spm00903
Organism: Streptococcus pyogenes MGAS8232 (serotype M18) (Prokaryotes > Bacteria > Bacilli > Streptococcus)
The steps and any description are KEGG's general ones. This genome's genes are matched to them by orthology.
Class: Metabolism > Metabolism of terpenoids and polyketides

## Reactions
- (3S,6R)-6-Isopropenyl-3-methyl-2-oxo-oxepanone => (5R)-6-Hydroxy-5-isopropenyl-2-methylhexanoate. (3S,6R)-6-Isopropenyl-3-methyl-2-oxo-oxepanone + H2O <=> (5R)-6-Hydroxy-5-isopropenyl-2-methylhexanoate (R06391, EC 3.1.1.83). Catalysed by epsilon-lactone hydrolase: spyM18_1320.
- (4R,7R)-4-Isopropenyl-7-methyl-2-oxo-oxepanone => (3R)-6-Hydroxy-3-isopropenyl-heptanoate. (4R,7R)-4-Isopropenyl-7-methyl-2-oxo-oxepanone + H2O <=> (3R)-6-Hydroxy-3-isopropenyl-heptanoate (R06390, EC 3.1.1.83). Catalysed by epsilon-lactone hydrolase: spyM18_1320.
- (3S,6S)-6-Isopropenyl-3-methyl-2-oxo-oxepanone => (5S)-6-Hydroxy-5-isopropenyl-2-methylhexanoate. (3S,6S)-6-Isopropenyl-3-methyl-2-oxo-oxepanone + H2O <=> (5S)-6-Hydroxy-5-isopropenyl-2-methylhexanoate (R06393, EC 3.1.1.83). Catalysed by epsilon-lactone hydrolase: spyM18_1320.
- (4S,7R)-4-Isopropenyl-7-methyl-2-oxo-oxepanone => (3S)-6-Hydroxy-3-isopropenyl-heptanoate. (4S,7R)-4-Isopropenyl-7-methyl-2-oxo-oxepanone + H2O <=> (3S)-6-Hydroxy-3-isopropenyl-heptanoate (R06392, EC 3.1.1.83). Catalysed by epsilon-lactone hydrolase: spyM18_1320.
